One subsystem of Lactobacillus rhamnosus LRHMDP2 (Tjmoutinho/Lactobacillus), a genome-scale metabolic model of Lacticaseibacillus rhamnosus LRHMDP2: 4 reactions and 2 genes.
The model file names no subsystems; reactions are grouped by the subsystem or pathway that their identifiers have in BiGG, VMH, KEGG or MetaCyc, so a group may be only a fragment of its pathway.

reaction | equation | compartment | EC | gene rule | PMID
L-Isoleucine:2-oxoglutarate aminotransferase | 2-Oxoglutarate + L-Isoleucine <=> L-Glutamate + 3MOP | cytosol | 2.6.1.42 | 1203258_._5_._peg_._494 | -
L-Valine:2-oxoglutarate aminotransferase | 2-Oxoglutarate + L-Valine <=> L-Glutamate + 3-Methyl-2-oxobutanoate | cytosol | 2.6.1.42, 2.6.1.6 | 1203258_._5_._peg_._494 | -
L-Leucine:2-oxoglutarate aminotransferase | 2-Oxoglutarate + L-Leucine <=> L-Glutamate + 4MOP | cytosol | 2.6.1.42, 2.6.1.6, 2.6.1.67 | 1203258_._5_._peg_._494 | -
acetyl-CoA:propanoyl-CoA 2-C-acetyltransferase | Acetyl-CoA + Propionyl-CoA <=> CoA + 2-Methylacetoacetyl-CoA | cytosol | 2.3.1.16, 2.3.1.9 | 1203258_._5_._peg_._2594 | -

Subsystem: Valine, leucine and isoleucine degradation